# Biosynthesis of secondary metabolites - Peribacillus asahii (part 3 of 3)
KEGG pathway pasa01110
Organism: Peribacillus asahii (Prokaryotes > Bacteria > Bacilli > Peribacillus)
Derived from the reference map by orthology, which does not show that the pathway is active here.

Further reactions
N-Methylputrescine <=> 1-Methylpyrrolinium. N-Methylputrescine + Oxygen + H+ <=> 1-Methylpyrrolinium + Hydrogen peroxide + Ammonia (R04027, EC 1.4.3.21). Catalysed by primary-amine oxidase: BAOM_1950.
S-Adenosylmethioninamine + Putrescine <=> Spermidine. S-Adenosylmethioninamine + Putrescine <=> 5'-Methylthioadenosine + Spermidine (R01920, EC 2.5.1.16). Catalysed by spermidine synthase: BAOM_0632, speE (BAOM_3194), speE (BAOM_4910).
sn-Glycerol 3-phosphate <=> Glycerone phosphate. sn-Glycerol 3-phosphate + NAD+ <=> Glycerone phosphate + NADH + H+ (R00842, EC 1.1.1.94). Catalysed by glycerol-3-phosphate dehydrogenase (NAD(P)+): gpsA (BAOM_3540).
sn-Glycerol 3-phosphate <=> Glycerone phosphate. sn-Glycerol 3-phosphate + NADP+ <=> Glycerone phosphate + NADPH + H+ (R00844, EC 1.1.1.94). Catalysed by glycerol-3-phosphate dehydrogenase (NAD(P)+): gpsA.
sn-Glycerol 3-phosphate <=> Glycerone phosphate. sn-Glycerol 3-phosphate + FAD <=> Glycerone phosphate + FADH2 (R00848, EC 1.1.5.3). Catalysed by glycerol-3-phosphate dehydrogenase: BAOM_1857.
sn-Glycerol 3-phosphate <=> 1-Acyl-sn-glycerol 3-phosphate. Acyl phosphate + sn-Glycerol 3-phosphate <=> 1-Acyl-sn-glycerol 3-phosphate + Orthophosphate (R12241, EC 2.3.1.275). Catalysed by acyl phosphate:glycerol-3-phosphate acyltransferase: plsY (BAOM_1917).
D-Ribulose 5-phosphate <=> D-Xylulose 5-phosphate (R01529, EC 5.1.3.1). Catalysed by ribulose-phosphate 3-epimerase: rpe (BAOM_1610).
2-Polyprenyl-6-methoxy-1,4-benzoquinone <=> 2-Polyprenyl-3-methyl-6-methoxy-1,4-benzoquinone. 2-Polyprenyl-6-methoxy-1,4-benzoquinone + S-Adenosyl-L-methionine <=> 2-Polyprenyl-3-methyl-6-methoxy-1,4-benzoquinone + S-Adenosyl-L-homocysteine (R08774). Catalysed by demethylmenaquinone methyltransferase / 2-methoxy-6-polyprenyl-1,4-benzoquinol methylase: ubiE.
D-Fructose 6-phosphate <=> D-Fructose 1,6-bisphosphate. ATP + D-Fructose 6-phosphate <=> ADP + D-Fructose 1,6-bisphosphate (R00756, EC 2.7.1.11). Catalysed by 6-phosphofructokinase 1: pfkA (BAOM_4092).
D-Fructose 1,6-bisphosphate <=> Glycerone phosphate + D-Glyceraldehyde 3-phosphate (R01068, EC 4.1.2.13). Catalysed by fructose-bisphosphate aldolase, class II: BAOM_4889.
D-Glyceraldehyde 3-phosphate <=> Glycerone phosphate (R01015, EC 5.3.1.1). Catalysed by triosephosphate isomerase (TIM): BAOM_4583.
D-Glyceraldehyde 3-phosphate <=> 3-Phospho-D-glyceroyl phosphate. D-Glyceraldehyde 3-phosphate + Orthophosphate + NAD+ <=> 3-Phospho-D-glyceroyl phosphate + NADH + H+ (R01061, EC 1.2.1.12, 1.2.1.59). Catalysed by glyceraldehyde 3-phosphate dehydrogenase (phosphorylating): BAOM_4585; glyceraldehyde-3-phosphate dehydrogenase (NAD(P)+) (phosphorylating): BAOM_4065.
D-Glyceraldehyde 3-phosphate <=> 3-Phospho-D-glyceroyl phosphate. D-Glyceraldehyde 3-phosphate + Orthophosphate + NADP+ <=> 3-Phospho-D-glyceroyl phosphate + NADPH + H+ (R01063, EC 1.2.1.59). Catalysed by glyceraldehyde-3-phosphate dehydrogenase (NAD(P)+) (phosphorylating): BAOM_4065.
D-Glyceraldehyde 3-phosphate + D-Fructose 6-phosphate <=> D-Erythrose 4-phosphate + D-Xylulose 5-phosphate. D-Fructose 6-phosphate + D-Glyceraldehyde 3-phosphate <=> D-Erythrose 4-phosphate + D-Xylulose 5-phosphate (R01067, EC 2.2.1.1). Catalysed by transketolase: BAOM_1888.
D-Glyceraldehyde 3-phosphate + Sedoheptulose 7-phosphate <=> D-Xylulose 5-phosphate + D-Ribose 5-phosphate. Sedoheptulose 7-phosphate + D-Glyceraldehyde 3-phosphate <=> D-Ribose 5-phosphate + D-Xylulose 5-phosphate (R01641, EC 2.2.1.1). Catalysed by transketolase: BAOM_1888.
D-Ribose 5-phosphate <=> 5-Phospho-alpha-D-ribose 1-diphosphate. ATP + D-Ribose 5-phosphate <=> AMP + 5-Phospho-alpha-D-ribose 1-diphosphate (R01049, EC 2.7.6.1). Catalysed by ribose-phosphate pyrophosphokinase: BAOM_0055.
D-Ribose 5-phosphate <=> D-Ribulose 5-phosphate (R01056, EC 5.3.1.6). Catalysed by ribose 5-phosphate isomerase B: rpiB (BAOM_4875).
D-Glyceraldehyde 3-phosphate + Sedoheptulose 7-phosphate <=> D-Erythrose 4-phosphate + D-Fructose 6-phosphate. Sedoheptulose 7-phosphate + D-Glyceraldehyde 3-phosphate <=> D-Erythrose 4-phosphate + D-Fructose 6-phosphate (R08575, EC 2.2.1.2). Catalysed by transaldolase: BAOM_4888.
D-Fructose 6-phosphate <=> D-Fructose 1,6-bisphosphate. D-Fructose 1,6-bisphosphate + H2O <=> D-Fructose 6-phosphate + Orthophosphate (R00762, EC 3.1.3.11). Catalysed by fructose-1,6-bisphosphatase II: glpX (BAOM_4886).
2-Oxoadipate <=> Glutaryl-CoA. 2-Oxoadipate + CoA + NAD+ <=> Glutaryl-CoA + CO2 + NADH + H+ (R01933, EC 1.2.1.-). Catalysed by dihydrolipoyl dehydrogenase: BAOM_0539, BAOM_1496, BAOM_3647; 2-oxoglutarate dehydrogenase E2 component (dihydrolipoamide succinyltransferase): BAOM_3188.
Indole <=> L-Tryptophan. L-Serine + Indole <=> L-Tryptophan + H2O (R00674, EC 4.2.1.20). Catalysed by tryptophan synthase alpha chain: trpA; tryptophan synthase beta chain: trpB.
S-Adenosyl-L-methionine <=> S-Adenosylmethioninamine. S-Adenosyl-L-methionine + H+ <=> S-Adenosylmethioninamine + CO2 (R00178, EC 4.1.1.50). Catalysed by S-adenosylmethionine decarboxylase: speD (BAOM_4064).
2,3,4,5-Tetrahydrodipicolinate <=> N-Acetyl-L-2-amino-6-oxopimelate. 2,3,4,5-Tetrahydrodipicolinate + Acetyl-CoA + H2O <=> N-Acetyl-L-2-amino-6-oxopimelate + CoA (R04364, EC 2.3.1.89). Catalysed by tetrahydrodipicolinate N-acetyltransferase: dapH (BAOM_1482).
L-Arginine <=> Urea + L-Ornithine. L-Arginine + H2O <=> L-Ornithine + Urea (R00551, EC 3.5.3.1). Catalysed by arginase: BAOM_0192.
L-Arginine <=> Agmatine. L-Arginine <=> Agmatine + CO2 (R00566, EC 4.1.1.19). Catalysed by arginine decarboxylase: BAOM_1500.
Agmatine <=> Putrescine. Agmatine + H2O <=> Putrescine + Urea (R01157, EC 3.5.3.11). Catalysed by agmatinase: BAOM_4909.
Agmatine <=> N1-[(S)-3-amino-3-carboxypropyl]agmatine. N1-[(S)-3-amino-3-carboxypropyl]agmatine + NADP+ + H2O <=> Agmatine + L-Aspartate 4-semialdehyde + NADPH + H+ (R13291, EC 1.5.1.55). Catalysed by carboxyaminopropylagmatine dehydrogenase: BAOM_1260.
N1-[(S)-3-amino-3-carboxypropyl]agmatine <=> N1-(3-Aminopropyl)agmatine. N1-[(S)-3-amino-3-carboxypropyl]agmatine <=> N1-(3-Aminopropyl)agmatine + CO2 (R13284, EC 4.1.1.127). Catalysed by carboxyaminopropylagmatine decarboxylase: nspC (BAOM_1259).
Propanoyl-CoA <=> (S)-Methylmalonyl-CoA. ATP + Propanoyl-CoA + HCO3- <=> ADP + Orthophosphate + (S)-Methylmalonyl-CoA (R01859, EC 6.4.1.3). Catalysed by propionyl-CoA carboxylase beta subunit: BAOM_3633.
Prephenate <=> 3-(4-Hydroxyphenyl)pyruvate. Prephenate + NAD+ <=> 3-(4-Hydroxyphenyl)pyruvate + CO2 + NADH + H+ (R01728, EC 1.3.1.12). Catalysed by prephenate dehydrogenase: tyrA2 (BAOM_3524).
Isocitrate <=> Oxalosuccinate. Isocitrate + NADP+ <=> Oxalosuccinate + NADPH + H+ (R01899, EC 1.1.1.42). Catalysed by isocitrate dehydrogenase: BAOM_4076.
Oxalosuccinate <=> 2-Oxoglutarate. Oxalosuccinate <=> 2-Oxoglutarate + CO2 (R00268, EC 1.1.1.42). Catalysed by isocitrate dehydrogenase: BAOM_4076.
(S)-Malate <=> Oxaloacetate. (S)-Malate + Quinone <=> Oxaloacetate + Hydroquinone (R00361, EC 1.1.5.4). Catalysed by malate dehydrogenase (quinone): mqo (BAOM_1231).
(S)-Malate <=> Fumarate. (S)-Malate <=> Fumarate + H2O (R01082, EC 4.2.1.2). Catalysed by fumarate hydratase, class I: BAOM_0661; fumarate hydratase, class II: BAOM_0950.
D-Glucose 1-phosphate <=> alpha-D-Glucose 6-phosphate (R00959, EC 5.4.2.2). Catalysed by phosphoglucomutase: pgm (BAOM_0839).
alpha-D-Glucose 6-phosphate <=> beta-D-Glucose 6-phosphate (R02739, EC 5.3.1.9). Catalysed by glucose-6-phosphate isomerase: BAOM_4434.
beta-D-Glucose 6-phosphate <=> D-Glucono-1,5-lactone 6-phosphate. beta-D-Glucose 6-phosphate + NADP+ <=> D-Glucono-1,5-lactone 6-phosphate + NADPH + H+ (R02736, EC 1.1.1.363, 1.1.1.49). Catalysed by glucose-6-phosphate 1-dehydrogenase: BAOM_3629.
D-Glucono-1,5-lactone 6-phosphate <=> 6-Phospho-D-gluconate. D-Glucono-1,5-lactone 6-phosphate + H2O <=> 6-Phospho-D-gluconate (R02035, EC 3.1.1.31). Catalysed by 6-phosphogluconolactonase: BAOM_2667, BAOM_2668.
6-Phospho-D-gluconate <=> D-Ribulose 5-phosphate. 6-Phospho-D-gluconate + NADP+ <=> D-Ribulose 5-phosphate + CO2 + NADPH + H+ (R01528, EC 1.1.1.44). Catalysed by 6-phosphogluconate dehydrogenase: BAOM_3631.
6-Phospho-D-gluconate <=> D-Ribulose 5-phosphate. 6-Phospho-D-gluconate + NAD+ <=> D-Ribulose 5-phosphate + CO2 + NADH + H+ (R10221, EC 1.1.1.343). Catalysed by 6-phosphogluconate dehydrogenase: BAOM_3631.
beta-D-Glucose 6-phosphate <=> D-Glucono-1,5-lactone 6-phosphate. beta-D-Glucose 6-phosphate + NAD+ <=> D-Glucono-1,5-lactone 6-phosphate + NADH + H+ (R10907, EC 1.1.1.363). Catalysed by glucose-6-phosphate 1-dehydrogenase: BAOM_3629.
alpha-D-Glucose 6-phosphate <=> beta-D-Fructose 6-phosphate (R02740, EC 5.3.1.9). Catalysed by glucose-6-phosphate isomerase: BAOM_4434.
alpha-D-Glucose 6-phosphate <=> D-Fructose 6-phosphate (R13199, EC 5.3.1.9). Catalysed by glucose-6-phosphate isomerase: BAOM_4434.
D-Glucose 1-phosphate <=> D-Glucose 6-phosphate (R08639, EC 5.4.2.2). Catalysed by phosphoglucomutase: pgm.
D-Glucose 6-phosphate <=> D-Glucose. ATP + D-Glucose <=> ADP + D-Glucose 6-phosphate (R00299, EC 2.7.1.2). Catalysed by glucokinase: glk (BAOM_3773).
D-Glucose 6-phosphate <=> D-Fructose 6-phosphate (R00771, EC 5.3.1.9). Catalysed by glucose-6-phosphate isomerase: BAOM_4434.
1D-myo-Inositol 3-phosphate <=> myo-Inositol. 1D-myo-Inositol 3-phosphate + H2O <=> myo-Inositol + Orthophosphate (R01187, EC 3.1.3.25). Catalysed by myo-inositol-1(or 4)-monophosphatase: BAOM_1513.
Starch <=> Maltose + Dextrin. Starch <=> Dextrin + Maltose (R02112, EC 3.2.1.1). Catalysed by alpha-amylase: BAOM_5049.
Maltodextrin <=> Maltose. Maltodextrin + H2O <=> Maltose (R11262, EC 3.2.1.1). Catalysed by alpha-amylase: BAOM_5049.
L-Homoserine <=> O-Succinyl-L-homoserine. Succinyl-CoA + L-Homoserine <=> CoA + O-Succinyl-L-homoserine (R01777, EC 2.3.1.46). Catalysed by homoserine O-succinyltransferase/O-acetyltransferase: metA (BAOM_3383).
O-Succinyl-L-homoserine <=> Succinate + L-Cystathionine. O-Succinyl-L-homoserine + L-Cysteine <=> L-Cystathionine + Succinate (R03260, EC 2.5.1.48). Catalysed by cystathionine gamma-synthase: metB (BAOM_0949).
Succinate <=> Succinyl-CoA. ATP + Succinate + CoA <=> ADP + Orthophosphate + Succinyl-CoA (R00405, EC 6.2.1.5). Catalysed by succinyl-CoA synthetase alpha subunit: sucD (BAOM_1648); succinyl-CoA synthetase beta subunit: sucC (BAOM_1647).
Succinate <=> Fumarate. Quinone + Succinate <=> Hydroquinone + Fumarate (R02164, EC 1.3.5.1). Catalysed by succinate dehydrogenase flavoprotein subunit: sdhA (BAOM_4026); succinate dehydrogenase iron-sulfur subunit: sdhB (BAOM_4025); succinate dehydrogenase cytochrome b subunit: sdhC (BAOM_4027).
Succinate <=> Succinyl-CoA. Succinyl-CoA + Acetate <=> Acetyl-CoA + Succinate (R10343, EC 2.8.3.18). Catalysed by succinyl-CoA:acetate CoA-transferase: BAOM_0620.
L-Threonine <=> 2-Oxobutanoate. L-Threonine <=> 2-Oxobutanoate + Ammonia (R00996, EC 4.3.1.19). Catalysed by threonine dehydratase: BAOM_3258, BAOM_3259, BAOM_3366.
Penicillin <=> 6-Aminopenicillanate. Penicillin + H2O <=> Carboxylate + 6-Aminopenicillanate (R02170, EC 3.5.1.11). Catalysed by penicillin G amidase: BAOM_4425.
Penicillin <=> Penicilloic acid. Penicillin + H2O <=> Penicilloic acid (R06363, EC 3.5.2.6). Catalysed by beta-lactamase class A: penP (BAOM_1381).
Fe-coproporphyrin III <=> Coproporphyrin III. Fe-coproporphyrin III + 2 H+ <=> Coproporphyrin III + Fe2+ (R11329, EC 4.99.1.9). Catalysed by protoporphyrin/coproporphyrin ferrochelatase: hemH.
Aminofructose 6-phosphate <=> Iminoerythrose 4-phosphate. Aminofructose 6-phosphate + D-Ribose 5-phosphate <=> Iminoerythrose 4-phosphate + Sedoheptulose 7-phosphate (R06590, EC 2.2.1.1). Catalysed by transketolase: BAOM_1888.
Cadaverine <=> 5-Aminopentanal. Cadaverine + H2O + Oxygen <=> 5-Aminopentanal + Ammonia + Hydrogen peroxide (R06740, EC 1.4.3.21). Catalysed by primary-amine oxidase: BAOM_1950.
AMP <=> ADP. ATP + AMP <=> 2 ADP (R00127, EC 2.7.4.3). Catalysed by adenylate kinase: BAOM_0158.
IMP <=> 1-(5'-Phosphoribosyl)-5-formamido-4-imidazolecarboxamide. IMP + H2O <=> 1-(5'-Phosphoribosyl)-5-formamido-4-imidazolecarboxamide (R01127, EC 3.5.4.10). Catalysed by phosphoribosylaminoimidazolecarboxamide formyltransferase / IMP cyclohydrolase: purH (BAOM_0445).
IMP <=> Xanthosine 5'-phosphate. IMP + NAD+ + H2O <=> Xanthosine 5'-phosphate + NADH + H+ (R01130, EC 1.1.1.205). Catalysed by IMP dehydrogenase: guaB (BAOM_0015).
Xanthosine 5'-phosphate <=> Xanthine. Xanthosine 5'-phosphate + Diphosphate <=> Xanthine + 5-Phospho-alpha-D-ribose 1-diphosphate (R02142, EC 2.4.2.22, 2.4.2.8). Catalysed by hypoxanthine phosphoribosyltransferase: hprT (BAOM_0074); xanthine phosphoribosyltransferase: xpt (BAOM_3464).
Xanthosine 5'-phosphate <=> Xanthosine. Xanthosine 5'-phosphate + H2O <=> Xanthosine + Orthophosphate (R02719, EC 3.1.3.5). Catalysed by 5'-nucleotidase: BAOM_0695, BAOM_2121, BAOM_4499.
Xanthosine <=> Xanthine. Xanthosine + Orthophosphate <=> Xanthine + alpha-D-Ribose 1-phosphate (R02297, EC 2.4.2.1). Catalysed by purine-nucleoside phosphorylase: punA (BAOM_3597); purine-nucleoside phosphorylase: deoD (BAOM_3229); purine/pyrimidine-nucleoside phosphorylase: BAOM_0258.
L-Asparagine <=> L-Aspartate. ATP + L-Aspartate + Ammonia <=> AMP + Diphosphate + L-Asparagine (R00483, EC 6.3.1.1). Catalysed by aspartate--ammonia ligase: asnA (BAOM_1324).
L-Asparagine <=> L-Aspartate. L-Asparagine + H2O <=> L-Aspartate + Ammonia (R00485, EC 3.5.1.1). Catalysed by L-asparaginase: BAOM_2821, BAOM_2822, BAOM_3555.
Sulfate <=> Adenylyl sulfate. ATP + Sulfate <=> Diphosphate + Adenylyl sulfate (R00529, EC 2.7.7.4). Catalysed by sulfate adenylyltransferase: sat (BAOM_0338).
L-Asparagine <=> L-Aspartate. ATP + L-Aspartate + L-Glutamine + H2O <=> AMP + Diphosphate + L-Asparagine + L-Glutamate (R00578, EC 6.3.5.4). Catalysed by asparagine synthase (glutamine-hydrolysing): asnB (BAOM_1041).
N-Acetylornithine <=> L-Ornithine. N-Acetylornithine + H2O <=> Acetate + L-Ornithine (R00669, EC 3.5.1.16). Catalysed by acetylornithine deacetylase: argE (BAOM_3337).
Ethanol <=> Acetaldehyde. Ethanol + NADP+ <=> Acetaldehyde + NADPH + H+ (R00746, EC 1.1.1.2). Catalysed by alcohol dehydrogenase (NADP+): yahK (BAOM_2679).
Ethanol <=> Acetaldehyde. Ethanol + NAD+ <=> Acetaldehyde + NADH + H+ (R00754, EC 1.1.1.1). Catalysed by alcohol dehydrogenase: adhP (BAOM_1983); S-(hydroxymethyl)glutathione dehydrogenase / alcohol dehydrogenase: frmA (BAOM_3704); alcohol dehydrogenase, propanol-preferring: adhP (BAOM_0263), adhP (BAOM_2779).
5-Phosphoribosylamine <=> 5-Phospho-alpha-D-ribose 1-diphosphate. 5-Phosphoribosylamine + Diphosphate + L-Glutamate <=> L-Glutamine + 5-Phospho-alpha-D-ribose 1-diphosphate + H2O (R01072, EC 2.4.2.14). Catalysed by amidophosphoribosyltransferase: purF (BAOM_0442).
L-Leucine <=> 4-Methyl-2-oxopentanoate. L-Leucine + H2O + NAD+ <=> 4-Methyl-2-oxopentanoate + Ammonia + NADH + H+ (R01088, EC 1.4.1.9). Catalysed by leucine dehydrogenase: BAOM_3648.
L-Leucine <=> 4-Methyl-2-oxopentanoate. L-Leucine + 2-Oxoglutarate <=> 4-Methyl-2-oxopentanoate + L-Glutamate (R01090, EC 2.6.1.42). Catalysed by branched-chain amino acid aminotransferase: BAOM_2656.
Butanoyl-CoA <=> Crotonoyl-CoA. Butanoyl-CoA + FAD <=> FADH2 + Crotonoyl-CoA (R01175, EC 1.3.8.1, 1.3.8.7). Catalysed by butyryl-CoA dehydrogenase: BAOM_4898; acyl-CoA dehydrogenase: BAOM_0407, BAOM_1757, BAOM_1761, BAOM_2061, BAOM_2170, BAOM_2174, BAOM_2179, BAOM_2183.
beta-D-Glucose <=> beta-D-Glucose 6-phosphate. ATP + beta-D-Glucose <=> ADP + beta-D-Glucose 6-phosphate (R01600, EC 2.7.1.2). Catalysed by glucokinase: glk.
Apo-[acyl-carrier protein] <=> Acyl-carrier protein. CoA + Apo-[acyl-carrier protein] <=> Adenosine 3',5'-bisphosphate + Acyl-carrier protein (R01625, EC 2.7.8.7). Catalysed by holo-[acyl-carrier protein] synthase: BAOM_0360.
alpha-D-Glucose <=> alpha-D-Glucose 6-phosphate. ATP + alpha-D-Glucose <=> ADP + alpha-D-Glucose 6-phosphate (R01786, EC 2.7.1.2). Catalysed by glucokinase: glk.
N-Acetylornithine <=> N-Acetyl-L-glutamate 5-semialdehyde. N-Acetylornithine + 2-Oxoglutarate <=> N-Acetyl-L-glutamate 5-semialdehyde + L-Glutamate (R02283, EC 2.6.1.11). Catalysed by acetylornithine/N-succinyldiaminopimelate aminotransferase: BAOM_1068.
N6-Acetyl-LL-2,6-diaminoheptanedioate <=> LL-2,6-Diaminoheptanedioate. N6-Acetyl-LL-2,6-diaminoheptanedioate + H2O <=> Acetate + LL-2,6-Diaminoheptanedioate (R02733, EC 3.5.1.47). Catalysed by N-acetyldiaminopimelate deacetylase: BAOM_1483.
(R,R)-Butane-2,3-diol <=> (R)-Acetoin. (R,R)-Butane-2,3-diol + NAD+ <=> (R)-Acetoin + NADH + H+ (R02946, EC 1.1.1.4). Catalysed by meso-butanediol dehydrogenase / (S,S)-butanediol dehydrogenase / diacetyl reductase: BAOM_0540.
(S)-3-Hydroxybutanoyl-CoA <=> Crotonoyl-CoA. (S)-3-Hydroxybutanoyl-CoA <=> Crotonoyl-CoA + H2O (R03026, EC 4.2.1.150). Catalysed by short-chain-enoyl-CoA hydratase: BAOM_1931, BAOM_2207, crt (BAOM_2605), crt (BAOM_2689).
(S)-2-Methylbutanoyl-CoA <=> 2-Methylbut-2-enoyl-CoA. (S)-2-Methylbutanoyl-CoA + Acceptor <=> 2-Methylbut-2-enoyl-CoA + Reduced acceptor (R03172, EC 1.3.8.1, 1.3.8.7). Catalysed by butyryl-CoA dehydrogenase: BAOM_4898; acyl-CoA dehydrogenase: BAOM_0407, BAOM_1757, BAOM_1761, BAOM_2061, BAOM_2170, BAOM_2174, BAOM_2179, BAOM_2183.
Links (S)-2-Methylbutanoyl-CoA and CoA. (S)-2-Methylbutanoyl-CoA + Enzyme N6-(dihydrolipoyl)lysine <=> CoA + [Dihydrolipoyllysine-residue (2-methylpropanoyl)transferase] S-(2-methylbutanoyl)dihydrolipoyllysine (R03174, EC 2.3.1.168). Catalysed by 2-oxoisovalerate dehydrogenase E2 component (dihydrolipoyl transacylase): BAOM_3644.
(S,S)-Butane-2,3-diol <=> (S)-Acetoin. (S,S)-Butane-2,3-diol + NAD+ <=> (S)-Acetoin + NADH + H+ (R03707, EC 1.1.1.76). Catalysed by meso-butanediol dehydrogenase / (S,S)-butanediol dehydrogenase / diacetyl reductase: BAOM_0540.
5-Phosphoribosylamine <=> 5'-Phosphoribosylglycinamide. ATP + 5-Phosphoribosylamine + Glycine <=> ADP + Orthophosphate + 5'-Phosphoribosylglycinamide (R04144, EC 6.3.4.13). Catalysed by phosphoribosylamine---glycine ligase: purD (BAOM_0446).
5'-Phosphoribosylglycinamide <=> 5'-Phosphoribosyl-N-formylglycinamide. 10-Formyltetrahydrofolate + 5'-Phosphoribosylglycinamide <=> Tetrahydrofolate + 5'-Phosphoribosyl-N-formylglycinamide (R04325, EC 2.1.2.2). Catalysed by phosphoribosylglycinamide formyltransferase 1: purN (BAOM_0444).
5'-Phosphoribosyl-N-formylglycinamide <=> 2-(Formamido)-N1-(5'-phosphoribosyl)acetamidine. ATP + 5'-Phosphoribosyl-N-formylglycinamide + L-Glutamine + H2O <=> ADP + Orthophosphate + 2-(Formamido)-N1-(5'-phosphoribosyl)acetamidine + L-Glutamate (R04463, EC 6.3.5.3). Catalysed by phosphoribosylformylglycinamidine synthase subunit PurS: purL (BAOM_0439); phosphoribosylformylglycinamidine synthase subunit PurQ / glutaminase: purL; phosphoribosylformylglycinamidine synthase subunit PurL: purL (BAOM_0441).
2-(Formamido)-N1-(5'-phosphoribosyl)acetamidine <=> Aminoimidazole ribotide. ATP + 2-(Formamido)-N1-(5'-phosphoribosyl)acetamidine <=> ADP + Orthophosphate + Aminoimidazole ribotide (R04208, EC 6.3.3.1). Catalysed by phosphoribosylformylglycinamidine cyclo-ligase: purM (BAOM_0443).
Aminoimidazole ribotide <=> 5-Carboxyamino-1-(5-phospho-D-ribosyl)imidazole. ATP + Aminoimidazole ribotide + HCO3- <=> ADP + Orthophosphate + 5-Carboxyamino-1-(5-phospho-D-ribosyl)imidazole (R07404, EC 6.3.4.18). Catalysed by 5-(carboxyamino)imidazole ribonucleotide synthase: purK (BAOM_0436).
5-Carboxyamino-1-(5-phospho-D-ribosyl)imidazole <=> 1-(5-Phospho-D-ribosyl)-5-amino-4-imidazolecarboxylate (R07405, EC 5.4.99.18). Catalysed by 5-(carboxyamino)imidazole ribonucleotide mutase: purE (BAOM_0435).
1-(5-Phospho-D-ribosyl)-5-amino-4-imidazolecarboxylate <=> 1-(5'-Phosphoribosyl)-5-amino-4-(N-succinocarboxamide)-imidazole. ATP + 1-(5-Phospho-D-ribosyl)-5-amino-4-imidazolecarboxylate + L-Aspartate <=> ADP + Orthophosphate + 1-(5'-Phosphoribosyl)-5-amino-4-(N-succinocarboxamide)-imidazole (R04591, EC 6.3.2.6). Catalysed by phosphoribosylaminoimidazole-succinocarboxamide synthase: purC (BAOM_0262), purC (BAOM_0438).
1-(5'-Phosphoribosyl)-5-amino-4-(N-succinocarboxamide)-imidazole <=> 1-(5'-Phosphoribosyl)-5-amino-4-imidazolecarboxamide. 1-(5'-Phosphoribosyl)-5-amino-4-(N-succinocarboxamide)-imidazole <=> Fumarate + 1-(5'-Phosphoribosyl)-5-amino-4-imidazolecarboxamide (R04559, EC 4.3.2.2). Catalysed by adenylosuccinate lyase: purB (BAOM_0437).
1-(5'-Phosphoribosyl)-5-amino-4-imidazolecarboxamide <=> 1-(5'-Phosphoribosyl)-5-formamido-4-imidazolecarboxamide. 10-Formyltetrahydrofolate + 1-(5'-Phosphoribosyl)-5-amino-4-imidazolecarboxamide <=> Tetrahydrofolate + 1-(5'-Phosphoribosyl)-5-formamido-4-imidazolecarboxamide (R04560, EC 2.1.2.3). Catalysed by phosphoribosylaminoimidazolecarboxamide formyltransferase / IMP cyclohydrolase: purH.
5'-Phosphoribosylglycinamide <=> 5'-Phosphoribosyl-N-formylglycinamide. Formate + ATP + 5'-Phosphoribosylglycinamide <=> ADP + Orthophosphate + 5'-Phosphoribosyl-N-formylglycinamide (R06974, EC 6.3.1.21). Catalysed by phosphoribosylglycinamide formyltransferase 2: purT (BAOM_4413).
N6-Acetyl-LL-2,6-diaminoheptanedioate <=> N-Acetyl-L-2-amino-6-oxopimelate. N6-Acetyl-LL-2,6-diaminoheptanedioate + 2-Oxoglutarate <=> N-Acetyl-L-2-amino-6-oxopimelate + L-Glutamate (R04467, EC 2.6.1.-). Catalysed by aminotransferase: patA (BAOM_1464).
2-Octaprenyl-6-methoxy-1,4-benzoquinone <=> 2-Octaprenyl-3-methyl-6-methoxy-1,4-benzoquinone. 2-Octaprenyl-6-methoxy-1,4-benzoquinone + S-Adenosyl-L-methionine <=> 2-Octaprenyl-3-methyl-6-methoxy-1,4-benzoquinone + S-Adenosyl-L-homocysteine (R04990). Catalysed by demethylmenaquinone methyltransferase / 2-methoxy-6-polyprenyl-1,4-benzoquinol methylase: ubiE.
meso-2,3-Butanediol <=> (R)-Acetoin. meso-2,3-Butanediol + NAD+ <=> (R)-Acetoin + NADH + H+ (R10505, EC 1.1.1.-). Catalysed by meso-butanediol dehydrogenase / (S,S)-butanediol dehydrogenase / diacetyl reductase: BAOM_0540.
UDP-glucose <=> D-Glucose 1-phosphate. UTP + D-Glucose 1-phosphate <=> Diphosphate + UDP-glucose (R00289, EC 2.7.7.9). Catalysed by UTP--glucose-1-phosphate uridylyltransferase: BAOM_4089.
Sucrose <=> D-Fructose. Sucrose + H2O <=> D-Fructose + D-Glucose (R00801, EC 3.2.1.20). Catalysed by alpha-glucosidase: BAOM_1043.
(S)-3-Methyl-2-oxopentanoic acid + Enzyme N6-(lipoyl)lysine <=> [Dihydrolipoyllysine-residue (2-methylpropanoyl)transferase] S-(2-methylbutanoyl)dihydrolipoyllysine + CO2 (R04225, EC 1.2.4.4). Catalysed by 2-oxoisovalerate dehydrogenase E1 component subunit alpha: BAOM_3646; 2-oxoisovalerate dehydrogenase E1 component subunit beta: BAOM_3645.
Enzyme N6-(dihydrolipoyl)lysine + NAD+ <=> Enzyme N6-(lipoyl)lysine + NADH + H+ (R07618, EC 1.8.1.4). Catalysed by dihydrolipoyl dehydrogenase: BAOM_0539, BAOM_1496, BAOM_3647.

Other genes on the map
BAOM_2909: hypothetical protein [K00491; EC 1.14.14.47]
plsX (BAOM_1618): phosphate acyltransferase [K03621; EC 2.3.1.274]
BAOM_0529: hypothetical protein [K23989; EC 3.2.1.96]
BAOM_4715: hypothetical protein [K23989; EC 3.2.1.96]
BAOM_4718: hypothetical protein [K23989; EC 3.2.1.96]

Modules complete in this genome
Lysine biosynthesis, DAP aminotransferase pathway, aspartate => lysine (M00527)
Valine/isoleucine biosynthesis, pyruvate => valine / 2-oxobutanoate => isoleucine (M00019)
Cysteine biosynthesis, serine => cysteine (M00021)
Shikimate pathway, phosphoenolpyruvate + erythrose-4P => chorismate (M00022)
Tryptophan biosynthesis, chorismate => tryptophan (M00023)
Riboflavin biosynthesis, plants and bacteria, GTP => riboflavin/FMN/FAD (M00125)
C10-C20 isoprenoid biosynthesis, bacteria (M00364)
Histidine biosynthesis, PRPP => histidine (M00026)
Glyoxylate cycle (M00012)
Menaquinone biosynthesis, chorismate (+ polyprenyl-PP) => menaquinol (M00116)
Pantothenate biosynthesis, valine/L-aspartate => pantothenate (M00119)
Threonine biosynthesis, aspartate => homoserine => threonine (M00018)
C5 isoprenoid biosynthesis, non-mevalonate pathway (M00096)
Leucine biosynthesis, 2-oxoisovalerate => 2-oxoisocaproate (M00432)
Siroheme biosynthesis, glutamyl-tRNA => siroheme (M00846)

Related pathways
Glycolysis / Gluconeogenesis; Citrate cycle (TCA cycle); Pentose phosphate pathway; Ascorbate and aldarate metabolism; Steroid biosynthesis; Ubiquinone and other terpenoid-quinone biosynthesis; Arginine biosynthesis; Purine metabolism; Alanine, aspartate and glutamate metabolism; Glycine, serine and threonine metabolism; Monobactam biosynthesis; Cysteine and methionine metabolism; Valine, leucine and isoleucine degradation; Valine, leucine and isoleucine biosynthesis; Lysine biosynthesis; Penicillin and cephalosporin biosynthesis; Carbapenem biosynthesis; Histidine metabolism; Tryptophan metabolism; Phenylalanine, tyrosine and tryptophan biosynthesis; Novobiocin biosynthesis; Phosphonate and phosphinate metabolism; Cyanoamino acid metabolism; Starch and sucrose metabolism; Streptomycin biosynthesis; Glycerophospholipid metabolism; alpha-Linolenic acid metabolism; Glyoxylate and dicarboxylate metabolism; Butanoate metabolism; Riboflavin metabolism; Pantothenate and CoA biosynthesis; Porphyrin metabolism; Terpenoid backbone biosynthesis; Sesquiterpenoid and triterpenoid biosynthesis; Biosynthesis of various plant secondary metabolites
